Exchange and demand reactions in Photobacterium damselae subsp damselae KC Na 1
Subsystem of EMBL GEMs Photobacterium damselae subsp damselae KC Na 1, a genome-scale metabolic model of Photobacterium damselae subsp damselae KC Na 1. It holds 240 reactions.

Boundary reactions, extracellular space, both ways: (S)-Propane-1,2-diol; D-Glucose; H2O; 1,4-alpha-D-glucan; 2',3'-Cyclic AMP; 2',3'-Cyclic CMP; 2',3'-Cyclic GMP; 2',3'-Cyclic UMP; H+; 2-Phosphoglycolate; L-Leucine; 3'-AMP; 3'-cmp; 3'-GMP; L-alanine-D-glutamate-meso-2,6-diaminoheptanedioate; 3'-UMP; 4-Hydroxyphenylacetaldehyde; L-Alanine; Chloride; L-alanine-D-glutamate-meso-2,6-diaminoheptanedioate-D-alanine; L-Arabinose; 4-Aminobutanoate; Acetaldehyde; N-Acetyl-D-galactosamine 1-phosphate; N-Acetyl-D-glucosamine 1-phosphate; N-Acetyl-D-glucosamine; Acetate; Choline; N-Acetylmuramate; N-Acetylneuraminate; Phosphate; Adenosine; Inosine; Ammonium; Adenine; Agmatine; 2-Oxoglutarate; L-Malate; D-Alanyl-D-alanine; L-Asparagine; L-Cysteine; D-Alanine; L-Glutamine; Glycine; L-Serine; L-Threonine; L-Arginine; Allantoin; AMP; Cys-Gly; Maltose; Maltotriose; N-Acetyl-D-glucosamine(anhydrous)N-Acetylmuramic acid; D Arabinose; Fe3+; L-Lysine; Ornithine; L-Aspartate; Arsenite; Arsenate; Potassium; L-Proline; Methanol; Butyrate (n-C4:0); Calcium; 1,5-Diaminopentane; Choline sulfate; N,N'-diacetylchitobiose; Magnesium; Mn2+; Co2+; Zinc; Succinate; Formate; Cold adapted KDO(2)-lipid (A); Oxalate; CMP; CO2; Core oligosaccharide lipid A; Cytosine; Cu2+; Hydrogen cyanide; O2; L-Glutamate; Cytidine; Diacetyl; Deoxyadenosine; Deoxyinosine; DAMP; Decanoate (n-C10:0); DCMP; Deoxycytidine; Dodecanoate (n-C12:0); 2-Dehydro-3-deoxy-D-gluconate; DGMP; Deoxyguanosine; DIMP; D-Lactate; Dimethyl sulfide; Dimethyl sulfoxide; DTMP; DUMP; Deoxyuridine; Phosphoethanolamine KDO(2)-lipid (A); Hexadecanoate (n-C16:0); Hexadecenoate (n-C16:1); Octadecanoate (n-C18:0); Octadecenoate (n-C18:1); Tetradecanoate (n-C14:0); Ethanolamine; Ethanol; H2; D-Fructose 6-phosphate; Formaldehyde; Fe2+; Enterochelin; Fe-enterobactin; D-Fructose; D-Fructuronate; Fumarate; D-Glucose 1-phosphate; Sn-Glycero-3-phosphocholine; Sn-Glycero-3-phosphoethanolamine; Glycerophosphoglycerol; Sn-Glycero-3-phospho-1-inositol; Glycerophosphoserine; D-Glucose 6-phosphate; Alpha-D-Galactose 1-phosphate; D-Galactose; Beta D-Galactose; Galactitol; D-Glucosamine 6-phosphate; Reduced glutathione; D-Gluconate; D-Glucuronate 1-phosphate; D-Glucuronate; Glycerol 3-phosphate; D-Glyceraldehyde; Glycine betaine; Glycerol 2-phosphate; Glycolate; Glycerol; GMP; Guanosine; Oxidized glutathione; Hydrogen peroxide; Guanine; Hydrogen sulfide; L-Histidine; L-Homoserine.

Boundary reactions, extracellular space, both ways: 4-Hydroxyphenylacetate; Hypoxanthine; Hexanoate (n-C6:0); Taurine; L-Isoleucine; IMP; Indole; Myo-Inositol; KDO(2)-lipid IV(A); Lactose; L-alanine-D-glutamate; L-alanine-L-glutamate; KDO(2)-lipid (A); Lipoate; L-Lactate; Maltohexaose; Maltopentaose; Maltotetraose; D-Mannose 6-phosphate; D-Mannose; Mannotetraose; Melibiose; Molybdate; Undecaprenyl diphosphate; Nitrous oxide; Nitrogen; Nicotinate; NMN; Nitrite; UMP; N Ribosylnicotinamide C11H15N2O5; Nitrate; Nitric oxide; Uridine; Octanoate (n-C8:0); Phenylacetaldehyde; (R)-Pantothenate; Propionate (n-C3:0); Phenylpropanoate; L-Prolinylglycine; O-Phospho-L-serine; Putrescine; Pyridoxamine; Pyruvate; Quinate; UDPglucose; Sulfate; L-Tryptophan; L-Tyrosine; L-Valine; Alpha-D-Ribose 5-phosphate; Spermidine; Thiocyanate; UDPgalactose; Urea; D-Ribose; Salmochelin-S4; Sulfite; Sulfur; Sucrose; D-tartrate; Tetrathionate; Thiamin; Thymidine; L-Threonine O-3-phosphate; Trimethylamine; Trimethylamine N-oxide; Toluene; Trehalose; Thiosulfate; Tetradecenoate (n-C14:1); Tyramine; Phosphotyrosine; UDP-N-acetyl-D-glucosamine; Undecaprenyl phosphate; UDP-N-acetyl-D-galactosamine; UDP-D-glucuronate; Uracil; Xanthine; Xanthosine 5'-phosphate; Xanthosine.

Boundary reactions, cytosol, leaves the system: 2-Octaprenyl-6-hydroxyphenol; P-Cresol; 4-Hydroxy-benzyl alcohol; 5'-deoxyribose; Bis-molybdopterin guanine dinucleotide; Heme O; 4-hydroxy-5-methyl-3(2H)-furanone; Lipoate (protein bound); Siroheme.